One subsystem of AGORA2 Escherichia coli DEC4F, a genome-scale metabolic model of Escherichia coli DEC4F, version 2.01: 20 reactions and 24 genes.

- L-aspartate + H2O + O2 => Hydrogen peroxide + Ammonium + Oxaloacetate in the cytosol. L-aspartate oxidase (EC 1.4.3.16), encoded by BC56_RS10125 or WP_001094279.1.
- L-aspartate + Fumarate => H+ + Iminoaspartate + Succinate in the cytosol. L-aspartate oxidase (EC 1.4.3.16), no gene assigned.
- Dihydroxyacetone phosphate + Iminoaspartate => 2 H2O + phosphate + quinolinate(2-) in the cytosol. quinolinate synthase (EC 4.1.99.-), encoded by 868154.3.634.peg.
- 2 H+ + 5-Phospho-alpha-D-ribose 1-diphosphate + quinolinate(2-) => CO2 + Nicotinate D-ribonucleotide + Diphosphate in the cytosol. Nicotinate-Nucleotide Diphosphorylase (Carboxylating) (EC 2.4.2.19), encoded by 868154.3.5268.peg.
- ATP + H+ + Nicotinate D-ribonucleotide => Deamino-NAD+ + Diphosphate in the cytosol. Nicotinate-Nucleotide Adenylyltransferase (EC 2.7.7.1, 2.7.7.18), encoded by 868154.3.528.peg.
- ATP + Deamino-NAD+ + Ammonium => AMP + H+ + NAD+ + Diphosphate in the cytosol. NAD synthase (nh3) (EC 6.3.1.5, 6.3.5.1), encoded by 868154.3.2311.peg.
- ATP + Deamino-NAD+ + L-glutamine + H2O => AMP + L-glutamate + H+ + NAD+ + Diphosphate in the cytosol. NAD Synthase (Glutamine-Hydrolysing) (EC 6.3.5.1), encoded by WP_000970087.1.
- 5,6-Dimethylbenzimidazole + Nicotinate D-ribonucleotide => N1-(5-Phospho-alpha-D-ribosyl)-5,6-dimethylbenzimidazole + H+ + Nicotinate in the cytosol. Nicotinate-nucleotide dimethylbenzimidazole phosphoribosyltransferase (EC 2.4.2.21), no gene assigned.
- H+ + Nicotinate + 5-Phospho-alpha-D-ribose 1-diphosphate => Nicotinate D-ribonucleotide + Diphosphate in the cytosol. NAPRTase (EC 2.4.2.11), encoded by BC56_RS20065 or WP_001301736.1.
- H2O + Nicotinate D-ribonucleotide => Nicotinate D-ribonucleoside + phosphate in the cytosol. Nicotinate D-Ribonucleotide Phosphohydrolase (EC 3.1.3.-, 3.1.3.5), encoded by BC56_RS22910.
- H+ + Nicotinate + alpha-D-Ribose 1-phosphate <=> Nicotinate D-ribonucleoside + phosphate in the cytosol. nucleotide phosphatase (EC 2.4.2.1), encoded by BC56_RS01800 or WP_000224877.1.
- L-aspartate + O2 => Hydrogen peroxide + H+ + Iminoaspartate in the cytosol. L-aspartate oxidase (EC 1.4.3.16), encoded by 868154.3.3308.peg.
- ATP + NAD+ => ADP + H+ + NADP+ in the cytosol. NAD Kinase (EC 2.7.1.23), encoded by BC56_RS00435.
- dTTP + NAD+ => dTDP + H+ + NADP+ in the cytosol. NAD kinase (dTTP) (EC 2.7.1.23), encoded by BC56_RS00435.
- H2O + NADP+ => NAD+ + phosphate in the cytosol. NADP phosphatase (EC 3.1.3.-, 3.1.3.1, 3.1.3.2), encoded by WP_001302045.1.
- ATP + H+ + NMN => NAD+ + Diphosphate in the cytosol. nicotinamide-nucleotide adenylyltransferase (EC 2.7.7.1, 2.7.7.18), encoded by BC56_RS01775 or BC56_RS22215.
- ADP + H+ + NMN => ATP + N-Ribosylnicotinamide in the cytosol. NMN phosphatase (EC 3.1.3.2), encoded by BC56_RS01775 or BC56_RS01605.
- phosphate + N-Ribosylnicotinamide <=> H+ + Nicotinamide + alpha-D-Ribose 1-phosphate in the cytosol. Purine-Nucleoside Phosphorylase (EC 2.4.2.-, 2.4.2.1), encoded by BC56_RS01800 or WP_000224877.1.
- H2O + Nicotinamide => Nicotinate + Ammonium in the cytosol. nicotinamidase (EC 3.5.1.19), encoded by BC56_RS14425.
- NAD+ + NADPH <=> NADH + NADP+ in the cytosol. NAD(P) transhydrogenase (B-specific) (EC 1.6.1.1), encoded by (WP_001120807.1 or BC56_RS03890) or BC56_RS15225 or (BC56_RS15230 or WP_000014036.1).

Subsystem: NAD metabolism